Cardiolipin Biosynthesis CL(a-13:0/i-13:0/18:2(9Z,11Z)/i-18:0)[rac] (SMP0433467)

Organism: Mus musculus
Category: Metabolite Pathway / Metabolic

Description
Cardiolipin (CL) is an important component of the inner mitochondrial membrane where it constitutes about 20% of the total lipid composition. It is essential for the optimal function of numerous enzymes that are involved in mitochondrial energy metabolism (Wikipedia). Cardiolipin biosynthesis occurs mainly in the mitochondria, but there also exists an alternative synthesis route for CDP-diacylglycerol that takes place in the endoplasmic reticulum. This second route may supplement this pathway. All membrane-localized enzymes are coloured dark green in the image. First, dihydroxyacetone phosphate (or glycerone phosphate) from glycolysis is used by the cytosolic enzyme glycerol-3-phosphate dehydrogenase [NAD(+)] to synthesize sn-glycerol 3-phosphate. Second, the mitochondrial outer membrane enzyme glycerol-3-phosphate acyltransferase esterifies an acyl-group to the sn-1 position of sn-glycerol 3-phosphate to form 1-acyl-sn-glycerol 3-phosphate (lysophosphatidic acid or LPA). Third, the enzyme 1-acyl-sn-glycerol-3-phosphate acyltransferase converts LPA into phosphatidic acid (PA or 1,2-diacyl-sn-glycerol 3-phosphate) by esterifying an acyl-group to the sn-2 position of the glycerol backbone. PA is then transferred to the inner mitochondrial membrane to continue cardiolipin synthesis. Fourth, magnesium-dependent phosphatidate cytidylyltransferase catalyzes the conversion of PA into CDP-diacylglycerol. Fifth, CDP-diacylglycerol--glycerol-3-phosphate 3-phosphatidyltransferase synthesizes phosphatidylglycerophosphate (PGP). Sixth, phosphatidylglycerophosphatase and protein-tyrosine phosphatase dephosphorylates PGP to form phosphatidylglycerol (PG). Last, cardiolipin synthase catalyzes the synthesis of cardiolipin by transferring a phosphatidyl group from a second CDP-diacylglycerol to PG. It requires a divalent metal cation cofactor.

References
PMID 3027100, PMID 3755721, PMID 3015943, PMID 1721057, PMID 16682971, PMID 16141072